Purine metabolism in an organism or community that the file does not name
Subsystem of SRR9275272.asm1 (Gibbons-Lab/2021_microbiome_course_data), a genome-scale metabolic model of an organism or community that the file does not name. It holds 12 reactions and 6 genes.
The model file names no subsystems; reactions are grouped by the subsystem or pathway that their identifiers have in BiGG, VMH, KEGG or MetaCyc, so a group may be only a fragment of its pathway.

1. DGTP:pyruvate 2-O-phosphotransferase, cytosol (AGPOP), EC 2.7.1.40
   DGDP + H+ + Phosphoenolpyruvate -> DGTP + Pyruvate  (cytosol)
   Genes: k141_85_99

2. Allantoin transport in via proton symport (ALLTNt2r)
   Allantoin [extracellular space] + H+ [extracellular space] -> Allantoin [cytosol] + H+ [cytosol]

3. ANTDR
   ATP + Reduced FMN -> DATP + FMN C17H19N4O9P + H2O  (cytosol)
   Genes: k141_46_18

4. AP3S
   ADP + ATP + 4 H+ -> P1,P3-Bis(5-adenosyl) triphosphate + Diphosphate  (cytosol)
   Genes: k141_54_52

5. TPHAP
   H2O + P1,P3-Bis(5-adenosyl) triphosphate -> ADP + AMP + 5 H+  (cytosol)

6. ATAH_1
   Allantoate + H2O <-> (-)-Ureidoglycolate + Urea  (cytosol)

7. Deoxyguanosine kinase (DGNSK), EC 2.7.1.113, 2.7.1.145, 2.7.1.74
   ATP + Deoxyguanosine -> ADP + DGMP + H+  (cytosol)
   Genes: k141_54_152

8. GDPDPKE
   ATP + GTP + 6 H+ -> AMP + PppGpp  (cytosol)
   Genes: k141_82_73

9. PPGPPDPE
   H2O + PppGpp -> GTP + 7 H+ + Diphosphate  (cytosol)
   Genes: k141_82_73

10. Nucleoside diphosphate kinase  ATPIDP (NDPK9), EC 2.7.4.6
   ATP + IDP <-> ADP + ITP  (cytosol)
   Genes: k141_82_225

11. RNTR2_2
   Reduced FMN + GTP -> DGTP + FMN C17H19N4O9P + H2O  (cytosol)
   Genes: k141_46_18

12. DATP:pyruvate O2-phosphotransferase Purine metabolism EC:2.7.1.40 (r0280)
   DADP + H+ + Phosphoenolpyruvate -> DATP + Pyruvate  (cytosol)
   Genes: k141_85_99